Phosphatidylcholine/Phosphatidylethanolamine Biosynthesis PC(i-15:0/18:1(9Z)) | PE(i-15:0/18:1(9Z)) (SMP0100144, PW101171)

Organism: Caenorhabditis elegans
Category: Metabolite Pathway / Metabolic

Description
Phosphatidylcholines (PC) are a class of phospholipids that incorporate a phosphocholine headgroup into a diacylglycerol backbone. They are the most abundant phospholipid in eukaryotic cell membranes and has both structural and signalling roles. In eukaryotes, there exist two phosphatidylcholine biosynthesis pathways: the Kennedy pathway and the methylation pathway. The Kennedy pathway begins with the direct phosphorylation of free choline into phosphocholine followed by conversion into CDP-choline and subsequently phosphatidylcholine. It is the major synthesis route in animals. In the visualization, all enzymes that are dark green in colour are membrane-localized. The first reaction of the Kennedy pathway involves the cytosol-localized enzyme choline/ethanolamine kinase catalyzing the conversion of choline into phosphocholine. Second, choline-phosphate cytidylyltransferase, localized to the endoplasmic reticulum membrane, catalyzes the conversion of phosphocholine to CDP-choline. Last, choline/ethanolaminephosphotransferase catalyzes phosphatidylcholine biosynthesis from CDP-choline. It requires either magnesium or manganese ions as cofactors. A parallel Kennedy pathway forms phosphatidylethanolamine from ethanolamine. Phosphatidylethanolamines (PE) are a class of phospholipids that incorporate a phosphoric acid headgroup into a diacylglycerol backbone. They are the second most abundant phospholipid in eukaryotic cell membranes, and contrary to phosphatidylcholine, they are concentrated with phosphatidylserine in the cell membrane's inner leaflet. Phosphatidylethanolamine is also synthesized from phosphatidylserine at the mitochondrial inner membrane by phosphatidylserine decarboxylase. Phosphatidylserine, itself, is synthesized using a base-exchange reaction with phosphatidylcholine. This reaction is catalyzed by phosphatidylserine synthase which is located in the endoplasmic reticulum membrane.

Steps
1. Ethanolamine + Adenosine triphosphate => Adenosine diphosphate + Hydrogen Ion + O-Phosphoethanolamine; enzyme: Putative choline kinase B3 (ckb-3); EC 2.7.1.82
2. Cytidine triphosphate + O-Phosphoethanolamine => CDP-Ethanolamine + Pyrophosphate; enzyme: Phosphocholine CYtidylylTransferase (pcyt-2.1); EC 2.7.7.14
3. CDP-Ethanolamine + DG(i-15:0/18:1(9Z)/0:0) => Cytidine monophosphate + PE(i-15:0/18:1(9Z)); enzyme: Choline/EthanolaminePhosphoTransferase (cept-1)
4. Transport: PE(i-15:0/18:1(9Z)) [Endoplasmic Reticulum Membrane] => PE(i-15:0/18:1(9Z)) [Mitochondrial Inner Membrane]
5. Transport: PS(i-15:0/18:1(9Z)) [Endoplasmic Reticulum Membrane] => PS(i-15:0/18:1(9Z)) [Mitochondrial Inner Membrane]
6. PS(i-15:0/18:1(9Z)) => Carbon dioxide + PE(i-15:0/18:1(9Z)); enzyme: Phosphatidylserine decarboxylase proenzyme, mitochondrial (psd-1)
7. Choline + Adenosine triphosphate => Adenosine diphosphate + Phosphorylcholine; enzyme: Putative choline kinase B3 (ckb-3)
8. Cytidine triphosphate + Phosphorylcholine => CDP-Choline + Pyrophosphate; enzyme: Putative choline-phosphate cytidylyltransferase (pcyt-1); EC 2.7.7.15
9. DG(i-15:0/18:1(9Z)/0:0) + CDP-Choline => Cytidine monophosphate + Hydrogen Ion + PC(i-15:0/18:1(9Z)); enzyme: Choline/EthanolaminePhosphoTransferase (cept-1)
10. L-Serine + PC(i-15:0/18:1(9Z)) => Choline + PS(i-15:0/18:1(9Z)); enzyme: PhosphatidylSerine SYnthase (pssy-1); EC 2.7.8.-

Proteins
PhosphatidylSerine SYnthase (pssy-1, Q09643); Phosphocholine CYtidylylTransferase (pcyt-2.1, X5LPX5); Putative choline-phosphate cytidylyltransferase (pcyt-1, P49583); Phosphatidylserine decarboxylase proenzyme, mitochondrial (psd-1, Q10949); Choline/EthanolaminePhosphoTransferase (cept-1, G5EC09); Putative choline kinase B3 (ckb-3, P46560)

Metabolites
Adenosine diphosphate; Adenosine triphosphate; CDP-Choline; CDP-Ethanolamine; Carbon dioxide; Choline; Cytidine monophosphate; Cytidine triphosphate; DG(i-15:0/18:1(9Z)/0:0); Ethanolamine; Hydrogen Ion; L-Serine; O-Phosphoethanolamine; PC(i-15:0/18:1(9Z)); PE(i-15:0/18:1(9Z)); PS(i-15:0/18:1(9Z)); Phosphorylcholine; Pyrophosphate

References
PMID 28978773, PMID 26121959, PMID 9851916, PMID 12758145